A KEGG organism pathway
Organism: Listeria ivanovii subsp. londoniensis WSLC 30167 (Prokaryotes > Bacteria > Bacilli > Listeria)
The steps and any description are KEGG's general ones. This genome's genes are matched to them by orthology.

## Genes
* JL58_13555: preprotein translocase subunit SecY [K03076]
* JL58_01350: preprotein translocase subunit SecE [K03073]
* JL58_12635: preprotein translocase subunit SecG [K03075]
* JL58_08010: preprotein translocase subunit SecD [K12257]
* JL58_08020: preprotein translocase subunit YajC [K03210]
* JL58_00170: OxaA-like protein precursor [K03217]
* JL58_07160: OxaA-like protein precursor [K03217]
* JL58_02900: preprotein translocase subunit SecA [K03070; EC 7.4.2.8]
* JL58_12965: preprotein translocase subunit SecA [K03070; EC 7.4.2.8]
* JL58_09590: signal recognition particle [K03106; EC 3.6.5.4]
* JL58_09600: cell division protein FtsY [K03110]
* JL58_14045: arsenic ABC transporter ATPase [K01551; EC 7.3.2.7, 7.3.-.-]
* JL58_06620: signal peptidase I [K03100; EC 3.4.21.89]
* JL58_06625: signal peptidase [K03100; EC 3.4.21.89]
* JL58_06630: signal peptidase [K03100; EC 3.4.21.89]
* JL58_09825: peptidase A8 [K03101; EC 3.4.23.36]

Name of this pathway: Protein export - Listeria ivanovii subsp. londoniensis WSLC 30167
KEGG pathway lia03060
Class: Genetic Information Processing > Folding, sorting and degradation
